One subsystem of AGORA2 Escherichia coli 2785200, a genome-scale metabolic model of Escherichia coli 2785200, version 2.01: 9 reactions and 6 genes.

- N-Acetyl-D-galactosaminyl-1,4-beta-N-acetylneuraminyl-2,3-alpha-D- galactosyl-1,4-beta-D-glucosylceramide + Water <-> N-acetylneuraminate + GA2 in the cytosol. N-Acetyl-D-galactosaminyl-(N-acetylneuraminyl)-D-galactosyl-D-glucosylceramide Hydrolase, encoded by WP_001723690.1.
- beta-D-Galactosyl-1,4-beta-D-glucosylceramide + N-acetylneuraminate <-> alpha-N-acetylneuraminosyl-(2->3)-beta-D-galactosyl-(1->4)-beta-D-glucosylceramide(1-) + Water in the cytosol. (N-Acetylneuraminyl)-D-galactosyl-D-glucosylceramide hydrolase, encoded by WP_001723690.1.
- beta-D-Galactosyl-1,4-beta-D-glucosylceramide + Water <-> D-Galactose + D-glucosyl-N-acylsphingosine in the cytosol. beta-D-Galactosyl-1,4-beta-D-glucosylceramide galactohydrolase, encoded by EC2785200_RS03730 or WP_001723162.1.
- beta-D-Galactosyl-1,4-beta-D-glucosylceramide + Water <-> beta D-Galactose + D-glucosyl-N-acylsphingosine in the cytosol. beta-D-Galactosyl-1,4-beta-D-glucosylceramide galactohydrolase, encoded by WP_001723162.1 or EC2785200_RS03730.
- N-acetylneuraminosyl-D-galactosyl-N-acetyl-D-galactosaminyl-(N-acetylneuraminosyl)-D-galactosyl-D-glucosylceramide dianion + Water -> N-acetylneuraminate + ganglioside GM1 in the cytosol. Sialidase, Cytosol (Neu2), encoded by WP_001723690.1.
- proton + Palmitoyl-CoA (n-C16:0CoA) + L-serine -> (2S)-1-hydroxy-3-oxooctadecan-2-aminium + Carbon dioxide + Coenzyme A in the cytosol. Serine C-Palmitoyltransferase (EC 2.3.1.50), encoded by WP_001724162.1. KEGG R01281; MetaNetX MNXR104347.
- N-acylsphingosine + Phosphatidylcholine -> diglyceride + sphingomyelin betaine in the cytosol. Sphingomyelin Synthase (Homo Sapiens), encoded by WP_001638148.1. MetaNetX MNXR104453.
- N-methylethanolaminium phosphate(1-) + S-Adenosyl-L-methionine <-> Phosphodimethylethanolamine + S-Adenosyl-L-homocysteine + 2 proton in the cytosol. S-Adenosyl-L-Methionine:Methylethanolamine Phosphate N-Methyltransferase (EC 2.1.1.103), encoded by WP_001724120.1. KEGG R06868; MetaNetX MNXR105385.
- Phosphodimethylethanolamine + S-Adenosyl-L-methionine <-> S-Adenosyl-L-homocysteine + choline phosphate(1-) in the cytosol. S-Adenosyl-L-Methionine:Phosphodimethylethanolamine N-Methyltransferase (EC 2.1.1.103), encoded by WP_001724120.1. KEGG R06869; MetaNetX MNXR105386.

Genes: WP_001723690.1, EC2785200_RS03730, WP_001723162.1, WP_001724162.1, WP_001638148.1, WP_001724120.1

Subsystem: Sphingolipid metabolism